One subsystem of EMBL GEMs Faecalitalea cylindroides T2 87, a genome-scale metabolic model of Faecalitalea cylindroides T2 87: 3 reactions and 3 genes.
The model file names no subsystems; reactions are grouped by the subsystem or pathway that their identifiers have in BiGG, VMH, KEGG or MetaCyc, so a group may be only a fragment of its pathway.

1. Lacaldehyde reductase (R-propane-1,2-diol forming), EC 1.1.1.77
   H+ + D-Lactaldehyde + NADH <=> (R)-Propane-1,2-diol + NAD+  (cytosol)
   Genes: WP_044933045.1

2. Methylglyoxal synthase, EC 4.2.3.3
   Dihydroxyacetone phosphate => Methylglyoxal + Phosphate  (cytosol)
   Genes: WP_044932693.1 (can also be spontaneous)

3. Aldose reductase (methylglyoxal), EC 1.1.1.-
   H+ + Methylglyoxal + NADPH => Acetol + NADP+  (cytosol)
   Genes: WP_015535812.1

Genes: WP_015535812.1, WP_044933045.1, WP_044932693.1

Subsystem: Methylglyoxal Metabolism